Cardiolipin Biosynthesis CL(15:0/a-17:0/i-19:0/25:0) (SMP0300794)

Organism: Mus musculus
Category: Metabolite Pathway / Metabolic

Description:
Cardiolipin (CL) is an important component of the inner mitochondrial membrane where it constitutes about 20% of the total lipid composition. It is essential for the optimal function of numerous enzymes that are involved in mitochondrial energy metabolism (Wikipedia). Cardiolipin biosynthesis occurs mainly in the mitochondria, but there also exists an alternative synthesis route for CDP-diacylglycerol that takes place in the endoplasmic reticulum. This second route may supplement this pathway. All membrane-localized enzymes are coloured dark green in the image. First, dihydroxyacetone phosphate (or glycerone phosphate) from glycolysis is used by the cytosolic enzyme glycerol-3-phosphate dehydrogenase [NAD(+)] to synthesize sn-glycerol 3-phosphate. Second, the mitochondrial outer membrane enzyme glycerol-3-phosphate acyltransferase esterifies an acyl-group to the sn-1 position of sn-glycerol 3-phosphate to form 1-acyl-sn-glycerol 3-phosphate (lysophosphatidic acid or LPA). Third, the enzyme 1-acyl-sn-glycerol-3-phosphate acyltransferase converts LPA into phosphatidic acid (PA or 1,2-diacyl-sn-glycerol 3-phosphate) by esterifying an acyl-group to the sn-2 position of the glycerol backbone. PA is then transferred to the inner mitochondrial membrane to continue cardiolipin synthesis. Fourth, magnesium-dependent phosphatidate cytidylyltransferase catalyzes the conversion of PA into CDP-diacylglycerol. Fifth, CDP-diacylglycerol--glycerol-3-phosphate 3-phosphatidyltransferase synthesizes phosphatidylglycerophosphate (PGP). Sixth, phosphatidylglycerophosphatase and protein-tyrosine phosphatase dephosphorylates PGP to form phosphatidylglycerol (PG). Last, cardiolipin synthase catalyzes the synthesis of cardiolipin by transferring a phosphatidyl group from a second CDP-diacylglycerol to PG. It requires a divalent metal cation cofactor.

References:
PMID 3027100, PMID 3755721, PMID 3015943, PMID 1721057, PMID 16682971, PMID 16141072